A KEGG organism pathway
Organism: Lactobacillus delbrueckii subsp. bulgaricus 2038 (Prokaryotes > Bacteria > Bacilli > Lactobacillus)
The steps and any description are KEGG's general ones. This genome's genes are matched to them by orthology.

[Reactions]
  L-Aspartate => 4-Phospho-L-aspartate. ATP + L-Aspartate <=> ADP + 4-Phospho-L-aspartate (R00480, EC 2.7.2.4). Catalysed by aspartate kinase: LBU_0936, LBU_1158.
  Pyruvate + L-Aspartate 4-semialdehyde => (2S,4S)-4-Hydroxy-2,3,4,5-tetrahydrodipicolinate. L-Aspartate 4-semialdehyde + Pyruvate <=> (2S,4S)-4-Hydroxy-2,3,4,5-tetrahydrodipicolinate + H2O (R10147, EC 4.3.3.7). Catalysed by 4-hydroxy-tetrahydrodipicolinate synthase: LBU_0933.
  (2S,4S)-4-Hydroxy-2,3,4,5-tetrahydrodipicolinate => 2,3,4,5-Tetrahydrodipicolinate. 2,3,4,5-Tetrahydrodipicolinate + NAD+ + H2O <=> (2S,4S)-4-Hydroxy-2,3,4,5-tetrahydrodipicolinate + NADH + H+ (R04198, EC 1.17.1.8). Catalysed by 4-hydroxy-tetrahydrodipicolinate reductase: LBU_0932.
  (2S,4S)-4-Hydroxy-2,3,4,5-tetrahydrodipicolinate => 2,3,4,5-Tetrahydrodipicolinate. 2,3,4,5-Tetrahydrodipicolinate + NADP+ + H2O <=> (2S,4S)-4-Hydroxy-2,3,4,5-tetrahydrodipicolinate + NADPH + H+ (R04199, EC 1.17.1.8). Catalysed by 4-hydroxy-tetrahydrodipicolinate reductase: LBU_0932.

[Other genes on the map]
  LBU_1157: Aspartate beta-semialdehyde dehydrogenese [K00133; EC 1.2.1.11]

This pathway is Monobactam biosynthesis - Lactobacillus delbrueckii subsp. bulgaricus 2038.
KEGG pathway ldl00261
Class: Metabolism > Biosynthesis of other secondary metabolites
